N-glycan degradation in Escherichia coli DEC5A
Subsystem of AGORA2 Escherichia coli DEC5A, a genome-scale metabolic model of Escherichia coli DEC5A, version 2.01. It holds 8 reactions and 8 genes.

- CMP-N-acetyl-beta-neuraminate(2-) + alpha-N-acetylneuraminosyl-(2->3)-beta-D-galactosyl-(1->4)-beta-D-glucosylceramide(1-) <-> CMP + GD3 + H+ in the cytosol. CMP-N-acetylneuraminate:alpha-N-acetylneuraminyl-2,3-beta-D-galactoside alpha-2,8-N-acetylneuraminyltransferase, encoded by WP_000347215.1 or ECDEC5A_RS21860.
- alpha-N-Acetylneuraminyl-2,3-beta-D-galactosyl-R + CMP-N-acetyl-beta-neuraminate(2-) <-> alpha-N-Acetylneuraminyl-2,8-alpha-N-acetylneuraminyl-2,3-beta-D- galactosyl-R + CMP + H+ in the cytosol. CMP-N-acetylneuraminate:alpha-N-acetylneuraminyl-2,3-beta-D-galactoside alpha-2,8-N-acetylneuraminyltransferase, encoded by WP_000347215.1 or ECDEC5A_RS21860.
- N-acetylneuraminate + GT1b <-> GQ1 + H2O in the cytosol. Acylneuraminyl hydrolase, encoded by WP_000871482.1.
- N-acetylneuraminate + D-galactosyl-N-acylsphingosine + H+ <-> N-Acetylneuraminyl-Galactosylceramide + H2O in the cytosol. Acylneuraminyl hydrolase, encoded by WP_000871482.1.
- D-galactopyranose 1-phosphate + H2O <-> L-Galactose + phosphate in the cytosol. beta-L-galactose-1-phosphate phosphohydrolase, encoded by WP_001302045.1.
- Dolichyl phosphate D-mannose, human liver homolog + 10 H2O <-> dolichyl phosphate(2-) + 10 H+ + 10 D-Mannose in the cytosol. Dolichyl-beta-D-mannosyl-phosphate dolichylphosphohydrolase, encoded by WP_001302384.1.
- ganglioside GM1 + H2O <-> N-Acetyl-D-galactosaminyl-1,4-beta-N-acetylneuraminyl-2,3-alpha-D- galactosyl-1,4-beta-D-glucosylceramide + D-Galactose in the cytosol. D-Galactosyl-N-acetyl-D-galactosaminyl-(N-acetylneuraminyl)-D- galactosyl-D-glucosylceramide galactohydrolase, encoded by ECDEC5A_RS22220.
- D-Galactosyl-1,4-beta-D-glucosyl-R + UDP-D-galactose(2-) <-> D-Galactosyl-1,3-beta-D-galactosyl-1,4-beta-D-glucosyl-R + H+ + UDP in the cytosol. UDP-alpha-D-galactose:D-galactosyl-(1->4)-beta-D-glucosyl-R 3-beta-galactosyltransferase, encoded by ECDEC5A_RS23040 or WP_000139681.1.

Genes: WP_000347215.1, ECDEC5A_RS21860, WP_000871482.1, WP_001302045.1, WP_001302384.1, ECDEC5A_RS22220, ECDEC5A_RS23040, WP_000139681.1